One subsystem of 16bestgem Ectocarpus sp6 SP, a genome-scale metabolic model of Ectocarpus: 4 reactions and 11 genes.

- D-myo-inositol (1,2,3) trisphosphate + H2O -> D-myo-inositol (1,2) bisphosphate + phosphate in the cytosol. RXN-7250, encoded by (Ecto_sp6_S_contig112_1553_1) or (Ecto_sp6_S_contig29_8623_1) or (Ecto_sp6_S_contig58_14410_1).
- D-myo-inositol (1,2) bisphosphate + H2O -> 1D-myo-inositol 2-monophosphate + phosphate in the cytosol. RXN-7246, encoded by (Ecto_sp6_S_contig29_8623_1) or (Ecto_sp6_S_contig112_1553_1) or (Ecto_sp6_S_contig58_14410_1).
- 1D-myo-inositol 2-monophosphate + H2O -> myo-inositol + phosphate in the cytosol. RXN-10949, encoded by (Ecto_sp6_S_contig35_10416_1 and Ecto_sp6_S_contig119_1911_1) or (Ecto_sp6_S_contig41_11970_1) or (Ecto_sp6_S_contig405_11848_1 and Ecto_sp6_S_contig417_12017_1) or (Ecto_sp6_S_contig48_12865_1) or (Ecto_sp6_S_contig23_7252_1) or (Ecto_sp6_S_contig88_17881_1).
- H2O + 1D-myo-inositol 1-monophosphate -> myo-inositol + phosphate in the cytosol. myo-Inositol 1-phosphate phosphahydrolase, encoded by (Ecto_sp6_S_contig35_10416_1 and Ecto_sp6_S_contig119_1911_1) or (Ecto_sp6_S_contig41_11970_1) or (Ecto_sp6_S_contig405_11848_1 and Ecto_sp6_S_contig417_12017_1) or (Ecto_sp6_S_contig48_12865_1) or (Ecto_sp6_S_contig23_7252_1) or (Ecto_sp6_S_contig88_17881_1).

Subsystem: phytate degradation I